SRR9220406.asm1 (Gibbons-Lab/2021_microbiome_course_data): Secondary transporters
Organism: an organism or community that the file does not name
7 reactions and 10 genes.
The model file names no subsystems; reactions are grouped by the subsystem or pathway that their identifiers have in BiGG, VMH, KEGG or MetaCyc, so a group may be only a fragment of its pathway.

1. CAt6
   Calcium [cytosol] + Sodium [extracellular space] <-> Calcium [extracellular space] + Sodium [cytosol]
   Genes: k141_168_179

2. 2-dehydro-3-deoxy-D-gluconate transport via proton symport, reversible (DDGLCNt2r)
   2-Dehydro-3-deoxy-D-gluconate [extracellular space] + H+ [extracellular space] -> 2-Dehydro-3-deoxy-D-gluconate [cytosol] + H+ [cytosol]
   Genes: k141_92_38

3. NAt6
   H+ [extracellular space] + Sodium [extracellular space] -> H+ [cytosol] + Sodium [cytosol]
   Genes: k141_168_234 or k141_41_52

4. D sorbitol transport in via proton symport (SBTt2)
   H+ [extracellular space] + D-Sorbitol [extracellular space] -> H+ [cytosol] + D-Sorbitol [cytosol]
   Genes: k141_40_2

5. XANt3
   Uracil [extracellular space] + Xanthine [extracellular space] -> Uracil [cytosol] + Xanthine [cytosol]
   Genes: k141_138_49

6. Major Facilitator(MFS) TCDB:2.A.18.6.3 (r1143)
   L-Aspartate [extracellular space] + Sodium [extracellular space] -> L-Aspartate [cytosol] + Sodium [cytosol]
   Genes: k141_137_4 or k141_139_118 or k141_84_72

7. Major Facilitator(MFS) TCDB:2.A.1.14.6 (r2136)
   Sodium [extracellular space] + Phosphate [extracellular space] -> Sodium [cytosol] + Phosphate [cytosol]
   Genes: k141_84_9